# Non-homologous end-joining - Arthrobacter sp. Rue61a
KEGG pathway arr03450
Organism: Arthrobacter sp. Rue61a (Prokaryotes > Bacteria > Actinomycetota > Arthrobacter)
Projected from a reference pathway through KEGG orthologs, so not all of it need apply to this organism.
Class: Genetic Information Processing > Replication and repair

[Genes]
* ARUE_c02820: putative DNA repair protein [K10979]
* ARUE_c02810: putative DNA ligase-like protein [K01971; EC 6.5.1.1]
